Carotenoid biosynthesis in Neisseria sicca
Subsystem of 490.259 (emmamglass/ProbioticsAndWomensHealth), a genome-scale metabolic model of Neisseria sicca. It holds 3 reactions and 2 genes.
The model file names no subsystems; reactions are grouped by the subsystem or pathway that their identifiers have in BiGG, VMH, KEGG or MetaCyc, so a group may be only a fragment of its pathway.
Gene identifiers with a prefix, such as nsi:A6J88_08330, appear to be sequence matches in KEGG and can belong to other species.

1. Prephytoene-Diphosphate Synthase (rxn27520_c), EC 2.5.1.32, 2.5.1.99
   2 Geranylgeranyl diphosphate -> PPi + H+ + Prephytoene diphosphate  (cytosol)
   Genes: nsi:A6J88_08330 or azo:azo1883

2. Prephytoene-Diphosphate Synthase (rxn28890_c), EC 2.5.1.32
   Prephytoene diphosphate <-> 15-cis-Phytoene + PPi + H+  (cytosol)
   Genes: nsi:A6J88_08330 or azo:azo1883

3. PSase (rxn28382_c), EC 2.5.1.32
   Prephytoene diphosphate <-> Phytoene + PPi + H+  (cytosol)
   Genes: nsi:A6J88_08330 or azo:azo1883

Genes: nsi:A6J88_08330, azo:azo1883